One subsystem of Path2Models BMID000000141021, a genome-scale metabolic model of Borrelia afzelii (strain PKo): 2 reactions and 2 genes.
The model assigns no subsystems; reactions are grouped by the KEGG pathway of their KEGG reaction, so a group may be only a fragment of its pathway. Arrows are two-way because the pipeline did not curate directions.

- H(+) + CoA + (3S)-3-hydroxy-3-methylglutaryl-CoA(5-) <-> acetoacetyl-CoA(4-) + H2O + acetyl-CoA(4-) in the intracellular. acetyl-CoA:acetoacetyl-CoA C-acetyltransferase (thioester-hydrolysing, carboxymethyl-forming) (EC 2.3.3.10, 4.1.3.5), encoded by BAPKO_0727. KEGG R01978.
- CoA + acetoacetyl-CoA(4-) <-> 2 acetyl-CoA(4-) in the intracellular. Acetyl-CoA:acetyl-CoA C-acetyltransferase (EC 2.3.1.16, 2.3.1.9), encoded by BAPKO_0110. KEGG R00238.

Genes: BAPKO_0110, BAPKO_0727

Subsystem: Butanoate metabolism